One subsystem of filtered-Reactions.tbl (DriesClose/Validation-PaRMMoSaHN), a genome-scale metabolic model of an organism or community that the file does not name: 28 reactions and 5 genes.

- H2O + AMP → Phosphate + Adenosine in the cytosol. Adenosine 5'-monophosphate phosphohydrolase (EC 3.1.3.5), encoded by KDHFCO_05215 or KDHFCO_07385. KEGG R00183; MetaNetX MNXR102037.
- Phosphate + Adenosine ⇌ Adenine + Ribose 1-phosphate in the cytosol. Adenosine:phosphate alpha-D-ribosyltransferase (EC 2.4.2.1), encoded by KDHFCO_08290. KEGG R01561; MetaNetX MNXR103343.
- Phosphate + Deoxyadenosine ⇌ Adenine + deoxyribose-1-phosphate in the cytosol. Deoxyadenosine:orthophosphate ribosyltransferase (EC 2.4.2.1), encoded by KDHFCO_08290. KEGG R02557; MetaNetX MNXR103344.
- Phosphate + Deoxyguanosine ⇌ Guanine + deoxyribose-1-phosphate in the cytosol. Deoxyguanosine:orthophosphate ribosyltransferase (EC 2.4.2.2, 2.4.2.4), encoded by KDHFCO_05560 or KDHFCO_08290. KEGG R01969; MetaNetX MNXR103346.
- Phosphate + Guanosine ⇌ Ribose 1-phosphate + Guanine in the cytosol. guanosine:phosphate alpha-D-ribosyltransferase (EC 2.4.2.1), encoded by KDHFCO_08290. KEGG R02147; MetaNetX MNXR103345.
- Phosphate + Inosine ⇌ Ribose 1-phosphate + HYXN in the cytosol. inosine:phosphate alpha-D-ribosyltransferase (EC 2.4.2.1), encoded by KDHFCO_08290. KEGG R01863; MetaNetX MNXR103347.
- Phosphate + Deoxyinosine ⇌ HYXN + deoxyribose-1-phosphate in the cytosol. Deoxyinosine:orthophosphate ribosyltransferase (EC 2.4.2.2, 2.4.2.4), encoded by KDHFCO_05560 or KDHFCO_08290. KEGG R02748; MetaNetX MNXR103348.
- Phosphate + Deoxyuridine ⇌ Uracil + deoxyribose-1-phosphate in the cytosol. deoxyuridine:orthophosphate 2-deoxy-D-ribosyltransferase (EC 2.4.2.2, 2.4.2.4), encoded by KDHFCO_05560 or KDHFCO_08290. KEGG R02484; MetaNetX MNXR97818.
- Phosphate + Nebularine ⇌ Ribose 1-phosphate + Purine in the cytosol. purine-nucleoside:phosphate ribosyltransferase (EC 2.4.2.1), encoded by KDHFCO_08290. KEGG R08368; MetaNetX MNXR103350.
- H2O + CMP → Phosphate + Cytidine in the cytosol. Cytidine-5'-monophosphate phosphohydrolase (EC 3.1.3.5), encoded by KDHFCO_05215 or KDHFCO_07385. KEGG R00511; MetaNetX MNXR102034.
- H2O + UMP → Phosphate + Uridine in the cytosol. Uridine 5'-monophosphate phosphohydrolase (EC 3.1.3.5), encoded by KDHFCO_05215 or KDHFCO_07385. KEGG R00963; MetaNetX MNXR102032.
- H2O + IMP → Phosphate + Inosine in the cytosol. Inosine 5'-monophosphate phosphohydrolase (EC 3.1.3.5), encoded by KDHFCO_05215 or KDHFCO_07385. KEGG R01126; MetaNetX MNXR102030.
- H2O + NAD + IMP ⇌ H+ + NADH + XMP in the cytosol. IMP:NAD+ oxidoreductase (EC 1.1.1.205, 1.2.1.14), encoded by KDHFCO_01205. KEGG R01130; MetaNetX MNXR100830.
- H2O + XMP → Phosphate + Xanthosine in the cytosol. Xanthosine 5'-phosphate phosphohydrolase (EC 3.1.3.5), encoded by KDHFCO_05215 or KDHFCO_07385. KEGG R02719; MetaNetX MNXR102029.
- Phosphate + Xanthosine → Ribose 1-phosphate + XAN in the cytosol. Xanthosine:orthophosphate ribosyltransferase (EC 2.4.2.1), encoded by KDHFCO_08290. KEGG R02297; MetaNetX MNXR103349.
- H2O + GMP → Phosphate + Guanosine in the cytosol. Guanosine 5'-monophosphate phosphohydrolase (EC 3.1.3.5), encoded by KDHFCO_05215 or KDHFCO_07385. KEGG R01227; MetaNetX MNXR100381.
- H2O + dTMP → Phosphate + Thymidine in the cytosol. Thymidylate 5'-phosphohydrolase (EC 3.1.3.5), encoded by KDHFCO_05215 or KDHFCO_07385. KEGG R01569; MetaNetX MNXR102035.
- H2O + dCMP → Phosphate + Deoxycytidine in the cytosol. 2'-Deoxycytidine 5'-monophosphate phosphohydrolase (EC 3.1.3.5), encoded by KDHFCO_05215 or KDHFCO_07385. KEGG R01664; MetaNetX MNXR102033.
- H2O + dGMP → Phosphate + Deoxyguanosine in the cytosol. 2'-Deoxyguanosine 5'-monophosphate phosphohydrolase (EC 3.1.3.5), encoded by KDHFCO_05215 or KDHFCO_07385. KEGG R01968; MetaNetX MNXR102038.
- H2O + dAMP → Phosphate + Deoxyadenosine in the cytosol. 2'-Deoxyadenosine 5'-monophosphate phosphohydrolase (EC 3.1.3.5), encoded by KDHFCO_05215 or KDHFCO_07385. KEGG R02088; MetaNetX MNXR102036.
- H2O + dUMP → Phosphate + Deoxyuridine in the cytosol. 2'-Deoxyuridine 5'-monophosphate phosphohydrolase (EC 3.1.3.5), encoded by KDHFCO_05215 or KDHFCO_07385. KEGG R02102; MetaNetX MNXR102028.
- H2O + Nicotinamide ribonucleotide → Phosphate + N-Ribosylnicotinamide in the cytosol. Nicotinamide ribonucleotide phosphohydrolase (EC 3.1.3.5), encoded by KDHFCO_05215 or KDHFCO_07385. KEGG R02323; MetaNetX MNXR101970.
- Phosphate + N-Ribosylnicotinamide → H+ + Ribose 1-phosphate + Nicotinamide in the cytosol. N-Ribosylnicotinamide:orthophosphate ribosyltransferase (EC 2.4.2.1), encoded by KDHFCO_08290. KEGG R02294; MetaNetX MNXR103048.
- H2O + Nicotinate ribonucleotide → Phosphate + Nicotinate D-ribonucleoside in the cytosol. Nicotinate D-ribonucleotide phosphohydrolase (EC 3.1.3.5), encoded by KDHFCO_05215 or KDHFCO_07385. KEGG R03346; MetaNetX MNXR102027.
- Phosphate + Nicotinate D-ribonucleoside → H+ + Ribose 1-phosphate + Niacin in the cytosol. Nicotinate D-ribonucleoside:orthophosphate ribosyltransferase (EC 2.4.2.1), encoded by KDHFCO_08290. KEGG R02295; MetaNetX MNXR102011.
- H2O + 5'-Ribonucleotide → Phosphate + H+ + Ribonucleoside in the cytosol. 5'-ribonucleotide phosphohydrolase (EC 3.1.3.5), encoded by KDHFCO_05215 or KDHFCO_07385. KEGG R07297; MetaNetX MNXR110972.
- H2O + dIMP → Phosphate + Deoxyinosine in the cytosol. 5'-nucleotidase (dIMP) (EC 3.1.3.5), encoded by KDHFCO_05215 or KDHFCO_07385.
- H2O + NAD + 6-Thioinosine 5'-monophosphate ⇌ H+ + NADH + 6-Thioxanthine 5'-monophosphate in the cytosol. 6-thioinosine 5'-monophosphate:NAD+ oxidoreductase (EC 1.1.1.205, 1.2.1.14), encoded by KDHFCO_01205. KEGG R08240; MetaNetX MNXR95106.

Subsystem: inosine 5'-phosphate degradation